AGORA2 Escherichia coli O104 H4 str 11 4623: Valine, leucine, and isoleucine metabolism
Organism: Escherichia coli O104 H4 str 11 4623
32 reactions and 36 genes.

- 2 isobutyryl-CoA(4-) + O2 => 2 2-Methylprop-2-enoyl-CoA + 2 Water in the cytosol. acyl-CoA dehydrogenase (Isobutiryl-CoA) (EC 1.3.8.1), encoded by EUJG_RS04935. MetaNetX MNXR428.
- L-leucine <=> (3R)-beta-Leucine in the cytosol. (2S)-alpha-Leucine 2,3-aminomutase, encoded by EUJG_RS17615.
- (R)-2,3-Dihydroxy-3-methylbutanoate => 3-methyl-2-oxobutanoate + Water in the cytosol. dihydroxy-acid dehydratase (2,3-dihydroxy-3-methylbutanoate) (EC 4.2.1.9), encoded by 1068616.3.3352.peg. MetaNetX MNXR68691.
- 3-Carboxy-3-hydroxy-4-methylpentanoate + Coenzyme A + proton <=> 3-methyl-2-oxobutanoate + Acetyl-CoA + Water in the cytosol. 3-methyl-2-oxobutanoate synthase (EC 2.3.3.13, 4.1.3.12), encoded by 1068616.3.4137.peg. MetaNetX MNXR3135.
- 2-Oxoglutarate + L-valine <=> 3-methyl-2-oxobutanoate + L-glutamate in the cytosol. Valine Transaminase (EC 2.6.1.42, 2.6.1.6), encoded by 1068616.3.3351_18.peg. KEGG R01214; MetaNetX MNXR96230.
- Pyruvate + L-valine <=> 3-methyl-2-oxobutanoate + L-alanine in the cytosol. Valine-pyruvate aminotransferase, reversible (EC 2.6.1.66), encoded by 1068616.3.3096.peg. MetaNetX MNXR5342.
- 2-Oxoglutarate + L-isoleucine <=> 3-methyl-2-oxopentanoate + L-glutamate in the cytosol. Isoleucine Transaminase (EC 2.6.1.42), encoded by 1068616.3.3351_18.peg. Rhea 24804; KEGG R02199; MetaNetX MNXR96228.
- 3-methyl-2-oxopentanoate + Coenzyme A + Nicotinamide adenine dinucleotide => 2-methylbutanoyl-CoA(4-) + Carbon dioxide + Nicotinamide adenine dinucleotide - reduced in the cytosol. 2-oxoisovalerate dehydrogenase (acylating; 3-methyl-2-oxopentanoate) (EC 1.2.1.25), no gene assigned. MetaNetX MNXR79602.
- 2 2-methylbutanoyl-CoA(4-) + O2 => 2 2-methylcrotonoyl-CoA(4-) + 2 Water in the cytosol. (S)-2-methylbutanoyl-CoA:oxygen 2,3-oxidoreductase (EC 1.3.8.1), encoded by EUJG_RS04935. MetaNetX MNXR79601.
- 2-Oxoglutarate + L-leucine <=> 4-methyl-2-oxopentanoate + L-glutamate in the cytosol. Leucine Transaminase (EC 2.6.1.42, 2.6.1.6, 2.6.1.67), encoded by 1068616.3.3351_18.peg. Rhea 18324; KEGG R01090; MetaNetX MNXR96229.
- 4-methyl-2-oxopentanoate + Coenzyme A + Nicotinamide adenine dinucleotide <=> Carbon dioxide + Isovaleryl-CoA + Nicotinamide adenine dinucleotide - reduced in the cytosol. 2-oxoisovalerate dehydrogenase (acylating; 4-methyl-2-oxopentaoate) (EC 1.2.1.25), no gene assigned. MetaNetX MNXR3955.
- 3-hydroxy-2-methylpropanoate + Nicotinamide adenine dinucleotide => 2-methyl-3-oxopropanoate + proton + Nicotinamide adenine dinucleotide - reduced in the cytosol. 3 hydroxyisobutyrate dehydrogenase (EC 1.1.1.31), encoded by EUJG_RS09080 or EUJG_RS17265. MetaNetX MNXR2960.
- D-erythro-3-Methylmalate + Nicotinamide adenine dinucleotide => 2-Oxobutanoate + Carbon dioxide + Nicotinamide adenine dinucleotide - reduced in the cytosol. (2R,3S)-3-methylmalate:NAD+ oxidoreductase, encoded by 1068616.3.4136.peg.
- 2-Oxobutanoate + Hydroxy ethyl Thiamin diphosphate <=> (S)-2-Aceto-2-hydroxybutanoate + Thiamine diphosphate in the cytosol. (S)-2-Aceto-2-hydroxybutanoate pyruvate-lyase (carboxylating) (EC 2.2.1.6), encoded by 1068616.3.3253_7.peg or 1068616.3.3254_6.peg or 1068616.3.3349_6.peg or 1068616.3.3350_7.peg or 1068616.3.4142_6.peg or 1068616.3.4143_7.peg. MetaNetX MNXR79679.
- (S)-2-Aceto-2-hydroxybutanoate <=> (R)-3-Hydroxy-3-methyl-2-oxopentanoate in the cytosol. (S)-2-Aceto-2-hydroxybutanoate isomerase (EC 1.1.1.86, 5.4.99.3), encoded by (WP_001387186.1 or EUJG_RS09445) or (EUJG_RS09445 or WP_001387186.1). MetaNetX MNXR76597.
- (R)-2,3-Dihydroxy-3-methylpentanoate + Nicotinamide adenine dinucleotide phosphate <=> (R)-3-Hydroxy-3-methyl-2-oxopentanoate + proton + Nicotinamide adenine dinucleotide phosphate - reduced in the cytosol. (R)-2,3-Dihydroxy-3-methylpentanoate:NADP+ oxidoreductase (EC 1.1.1.86), encoded by (EUJG_RS09445 or WP_001387186.1) or (EUJG_RS09445 or WP_001387186.1). MetaNetX MNXR83171.
- (S)-2-Aceto-2-hydroxybutanoate + proton + Nicotinamide adenine dinucleotide phosphate - reduced <=> (R)-2,3-Dihydroxy-3-methylpentanoate + Nicotinamide adenine dinucleotide phosphate in the cytosol. ketol-acid reductoisomerase (2-Acetolactate) (EC 1.1.1.86), encoded by 1068616.3.3355.peg.
- (R)-2,3-Dihydroxy-3-methylpentanoate => 3-methyl-2-oxopentanoate + Water in the cytosol. Dihydroxy-acid dehydratase (2,3-dihydroxy-3-methylpentanoate) (EC 4.2.1.9), encoded by 1068616.3.3352.peg. MetaNetX MNXR79704.
- proton + Pyruvate + Thiamine diphosphate => Carbon dioxide + Hydroxy ethyl Thiamin diphosphate in the cytosol. pyruvatethiamin diphosphate acetaldehydetransferase (EC 2.2.1.6), encoded by ((WP_001252744.1 or EUJG_RS05740 or EUJG_RS09470 or EUJG_RS0126870 or EUJG_RS09955) and (EUJG_RS09950 or EUJG_RS09475 or EUJG_RS05745)) or (WP_000003820.1 or EUJG_RS05575) or (WP_000168480.1 or WP_001387298.1). MetaNetX MNXR73600.
- (S)-2-Acetolactate + Thiamine diphosphate <=> Hydroxy ethyl Thiamin diphosphate + Pyruvate in the cytosol. 2-Acetolactate pyruvate-lyase (carboxylating) (EC 2.2.1.6), encoded by 1068616.3.3253_7.peg or 1068616.3.3254_6.peg or 1068616.3.3349_6.peg or 1068616.3.3350_7.peg or 1068616.3.4142_6.peg or 1068616.3.4143_7.peg. MetaNetX MNXR70454.
- proton + 2 Pyruvate => (S)-2-Acetolactate + Carbon dioxide in the cytosol. acetolactate synthase (EC 2.2.1.6), encoded by WP_000168480.1 or WP_001387298.1. MetaNetX MNXR68259.
- (S)-2-Acetolactate <=> 2-Oxo-3-hydroxyisovalerate in the cytosol. (S)-2-Acetolactate isomerase (EC 5.4.99.3, 1.1.1.86), encoded by 1068616.3.3355.peg. MetaNetX MNXR74397.
- (R)-2,3-Dihydroxy-3-methylbutanoate + Nicotinamide adenine dinucleotide phosphate <=> 2-Oxo-3-hydroxyisovalerate + proton + Nicotinamide adenine dinucleotide phosphate - reduced in the cytosol. ketol-acid reductoisomerase (2,3-dihydroxy-3-methylbutanoate) (EC 1.1.1.86), encoded by 1068616.3.3355.peg. MetaNetX MNXR74267.
- (R)-2,3-Dihydroxy-3-methylbutanoate + Nicotinamide adenine dinucleotide phosphate <=> (S)-2-Acetolactate + proton + Nicotinamide adenine dinucleotide phosphate - reduced in the cytosol. ketol-acid reductoisomerase (2,3-dihydroxy-3-methylbutanoate) (EC 1.1.1.86), encoded by 1068616.3.3355.peg. MetaNetX MNXR69294.
- S-Acetyldihydrolipoamide + Thiamine diphosphate => Hydroxy ethyl Thiamin diphosphate + lipoamide in the cytosol. Lipoamide synthase (EC 1.2.4.1), encoded by EUJG_RS05575 or WP_000003820.1. MetaNetX MNXR79609.
- 3-Carboxy-2-hydroxy-4-methylpentanoate + Nicotinamide adenine dinucleotide <=> 3-Carboxy-4-methyl-2-oxopentanoate + proton + Nicotinamide adenine dinucleotide - reduced in the cytosol. 3-isopropylmalate dehydrogenase (EC 1.1.1.85), encoded by 1068616.3.4136.peg. MetaNetX MNXR3132.
- 3-Carboxy-4-methyl-2-oxopentanoate + proton => 4-methyl-2-oxopentanoate + Carbon dioxide in the cytosol. 2-Oxo-4-methyl-3-carboxypentanoate decarboxylation (EC 1.1.1.85), no gene assigned. MetaNetX MNXR3962.
- 3-Carboxy-2-hydroxy-4-methylpentanoate <=> 2-Isopropylmaleate + Water in the cytosol. 3-isopropylmalate dehydratase (EC 4.2.1.33), encoded by 1068616.3.4134_16.peg or 1068616.3.4135_15.peg. MetaNetX MNXR3134.
- 2-Isopropylmaleate + Water <=> 3-Carboxy-3-hydroxy-4-methylpentanoate in the cytosol. 2-isopropylmalate hydratase (EC 4.2.1.33), encoded by 1068616.3.4134_16.peg or 1068616.3.4135_15.peg. MetaNetX MNXR3133.
- 2-methylacetoacetyl-CoA(4-) + Coenzyme A => Acetyl-CoA + Propanoyl-CoA in the cytosol. 2-Methylacetyl-CoA thiolase (EC 2.3.1.16), encoded by EUJG_RS17260 or EUJG_RS09085. MetaNetX MNXR342.
- proton + (S)-methylmalonyl-CoA(5-) => Carbon dioxide + Propanoyl-CoA in the cytosol. Methylmalonyl Coenzyme A Decarboxylase (EC 4.1.1.9), encoded by EUJG_RS14410 or WP_000122080.1. MetaNetX MNXR74464.
- L-erythro-3-Methylmalyl-CoA <=> Water + proton + Mesaconyl-CoA in the cytosol. (2R,3S)-2-methylmalyl-CoA hydro-lyase (2-methylfumaryl-CoA-forming), encoded by EUJG_RS17265 or EUJG_RS09080.

Genes: EUJG_RS09445, WP_001387186.1, 1068616.3.4137.peg, 1068616.3.3253_7.peg, 1068616.3.3254_6.peg, 1068616.3.3349_6.peg, 1068616.3.3350_7.peg, 1068616.3.4142_6.peg, 1068616.3.4143_7.peg, WP_000168480.1, WP_001387298.1, WP_001252744.1, EUJG_RS05740, EUJG_RS09470, EUJG_RS0126870, EUJG_RS09955, EUJG_RS09950, EUJG_RS09475, EUJG_RS05745, WP_000003820.1, EUJG_RS05575, EUJG_RS04935, 1068616.3.3355.peg, EUJG_RS17615, 1068616.3.3352.peg, EUJG_RS09080, EUJG_RS17265, 1068616.3.3351_18.peg, 1068616.3.4136.peg, 1068616.3.4134_16.peg, 1068616.3.4135_15.peg, EUJG_RS17260, EUJG_RS09085, EUJG_RS14410, WP_000122080.1, 1068616.3.3096.peg